A KEGG organism pathway
Organism: Staphylococcus aureus subsp. aureus ST228/18412 (MRSA) (Prokaryotes > Bacteria > Bacilli > Staphylococcus)
The steps and any description are KEGG's general ones. This genome's genes are matched to them by orthology.

Reaction sequence 1 (genes listed for only part of it):
1) L-Aspartate => 4-Phospho-L-aspartate. ATP + L-Aspartate <=> ADP + 4-Phospho-L-aspartate (R00480, EC 2.7.2.4). Catalysed by aspartate kinase: SAI7S6_1009540, lysC (SAI7S6_1010070).
2) 4-Phospho-L-aspartate => L-Aspartate 4-semialdehyde. L-Aspartate 4-semialdehyde + Orthophosphate + NADP+ <=> 4-Phospho-L-aspartate + NADPH + H+ (R02291, EC 1.2.1.11). Catalysed by aspartate-semialdehyde dehydrogenase: asd (SAI7S6_1010080).
3) L-Aspartate 4-semialdehyde => L-Homoserine. L-Homoserine + NAD+ <=> L-Aspartate 4-semialdehyde + NADH + H+ (R01773, EC 1.1.1.3). Catalysed by homoserine dehydrogenase: dhoM (SAI7S6_1009550). Alternatively: L-Homoserine + NADP+ <=> L-Aspartate 4-semialdehyde + NADPH + H+ (R01775, EC 1.1.1.3). Catalysed by homoserine dehydrogenase: dhoM.
4) L-Homoserine => O-Succinyl-L-homoserine. Succinyl-CoA + L-Homoserine <=> CoA + O-Succinyl-L-homoserine (R01777, EC 2.3.1.46). Catalysed by homoserine O-acetyltransferase/O-succinyltransferase: SAI7S6_1000100.
5) O-Succinyl-L-homoserine => L-Cystathionine. O-Succinyl-L-homoserine + L-Cysteine <=> L-Cystathionine + Succinate (R03260, EC 2.5.1.48). Catalysed by cystathionine gamma-synthase: SAI7S6_1002770.
6) From the product of step 3: L-Homoserine => O-Phospho-L-homoserine. ATP + L-Homoserine <=> ADP + O-Phospho-L-homoserine (R01771, EC 2.7.1.39). Catalysed by homoserine kinase: thrB (SAI7S6_1009570).
7) O-Phospho-L-homoserine => L-Cystathionine. Reaction R13363. No gene is listed for this step.
8) L-Cystathionine => L-Homocysteine. L-Cystathionine + H2O <=> L-Homocysteine + Ammonia + Pyruvate (R01286, EC 4.4.1.13). Catalysed by cysteine-S-conjugate beta-lyase: SAI7S6_1002760.
9) L-Homocysteine => L-Methionine. 5-Methyltetrahydrofolate + L-Homocysteine <=> Tetrahydrofolate + L-Methionine (R00946, EC 2.1.1.13). Catalysed by methionine synthase / methylenetetrahydrofolate reductase (NADH): SAI7S6_1002750. Alternatively: 5-Methyltetrahydropteroyltri-L-glutamate + L-Homocysteine <=> Tetrahydropteroyltri-L-glutamate + L-Methionine (R04405, EC 2.1.1.14). Catalysed by 5-methyltetrahydropteroyltriglutamate--homocysteine methyltransferase: metE (SAI7S6_1002740).

Reaction sequence 2:
1) Phosphoenolpyruvate + D-Erythrose 4-phosphate => 2-Dehydro-3-deoxy-D-arabino-heptonate 7-phosphate. Phosphoenolpyruvate + D-Erythrose 4-phosphate + H2O <=> 2-Dehydro-3-deoxy-D-arabino-heptonate 7-phosphate + Orthophosphate (R01826, EC 2.5.1.54). Catalysed by 3-deoxy-7-phosphoheptulonate synthase / chorismate mutase: SAI7S6_1012760.
2) 2-Dehydro-3-deoxy-D-arabino-heptonate 7-phosphate => 3-Dehydroquinate. 2-Dehydro-3-deoxy-D-arabino-heptonate 7-phosphate <=> 3-Dehydroquinate + Orthophosphate (R03083, EC 4.2.3.4). Catalysed by 3-dehydroquinate synthase: aroB (SAI7S6_1010610).
3) 3-Dehydroquinate => 3-Dehydroshikimate. 3-Dehydroquinate <=> 3-Dehydroshikimate + H2O (R03084, EC 4.2.1.10). Catalysed by 3-dehydroquinate dehydratase I: aroD (SAI7S6_1006280).
4) 3-Dehydroshikimate => Shikimate. Shikimate + NADP+ <=> 3-Dehydroshikimate + NADPH + H+ (R02413, EC 1.1.1.25). Catalysed by shikimate dehydrogenase: aroE (SAI7S6_1011620).
5) Shikimate => Shikimate 3-phosphate. ATP + Shikimate <=> ADP + Shikimate 3-phosphate (R02412, EC 2.7.1.71). Catalysed by shikimate kinase: aroK (SAI7S6_1011190).
6) Shikimate 3-phosphate => 5-O-(1-Carboxyvinyl)-3-phosphoshikimate. Phosphoenolpyruvate + Shikimate 3-phosphate <=> Orthophosphate + 5-O-(1-Carboxyvinyl)-3-phosphoshikimate (R03460, EC 2.5.1.19). Catalysed by 3-phosphoshikimate 1-carboxyvinyltransferase: aroA (SAI7S6_1010600).
7) 5-O-(1-Carboxyvinyl)-3-phosphoshikimate => Chorismate. 5-O-(1-Carboxyvinyl)-3-phosphoshikimate <=> Chorismate + Orthophosphate (R01714, EC 4.2.3.5). Catalysed by chorismate synthase: aroC (SAI7S6_1010620).

Reaction sequence 3:
1) Glycerone phosphate <=> D-Glyceraldehyde 3-phosphate. D-Glyceraldehyde 3-phosphate <=> Glycerone phosphate (R01015, EC 5.3.1.1). Catalysed by triosephosphate isomerase (TIM): tpiA (SAI7S6_1006090).
2) D-Glyceraldehyde 3-phosphate <=> 3-Phospho-D-glyceroyl phosphate. D-Glyceraldehyde 3-phosphate + Orthophosphate + NAD+ <=> 3-Phospho-D-glyceroyl phosphate + NADH + H+ (R01061, EC 1.2.1.12, 1.2.1.59). Catalysed by glyceraldehyde 3-phosphate dehydrogenase (phosphorylating): gapA1 (SAI7S6_1006070); glyceraldehyde-3-phosphate dehydrogenase (NAD(P)+) (phosphorylating): gapA2 (SAI7S6_1012290). Alternatively: D-Glyceraldehyde 3-phosphate + Orthophosphate + NADP+ <=> 3-Phospho-D-glyceroyl phosphate + NADPH + H+ (R01063, EC 1.2.1.59). Catalysed by glyceraldehyde-3-phosphate dehydrogenase (NAD(P)+) (phosphorylating): gapA2.
3) 3-Phospho-D-glyceroyl phosphate <=> 3-Phospho-D-glycerate. ATP + 3-Phospho-D-glycerate <=> ADP + 3-Phospho-D-glyceroyl phosphate (R01512, EC 2.7.2.3). Catalysed by phosphoglycerate kinase: pgk (SAI7S6_1006080).
4) 3-Phospho-D-glycerate <=> 2-Phospho-D-glycerate. 2-Phospho-D-glycerate <=> 3-Phospho-D-glycerate (R01518, EC 5.4.2.11, 5.4.2.12). Catalysed by 2,3-bisphosphoglycerate-dependent phosphoglycerate mutase: SAI7S6_1002850, gpmA (SAI7S6_1017910); 2,3-bisphosphoglycerate-independent phosphoglycerate mutase: gpmI (SAI7S6_1006100).
5) 2-Phospho-D-glycerate <=> Phosphoenolpyruvate. 2-Phospho-D-glycerate <=> Phosphoenolpyruvate + H2O (R00658, EC 4.2.1.11). Catalysed by enolase 1/2/3: eno (SAI7S6_1006110).
6) Phosphoenolpyruvate => Pyruvate. ATP + Pyruvate <=> ADP + Phosphoenolpyruvate (R00200, EC 2.7.1.40). Catalysed by pyruvate kinase: pyk (SAI7S6_1012390).

Reaction sequence 4:
1) D-Fructose 6-phosphate + D-Glyceraldehyde 3-phosphate <=> D-Erythrose 4-phosphate + D-Xylulose 5-phosphate (R01067, EC 2.2.1.1). Catalysed by transketolase: tkt (SAI7S6_1009640).
2) D-Erythrose 4-phosphate + D-Fructose 6-phosphate <=> Sedoheptulose 7-phosphate + D-Glyceraldehyde 3-phosphate. Sedoheptulose 7-phosphate + D-Glyceraldehyde 3-phosphate <=> D-Erythrose 4-phosphate + D-Fructose 6-phosphate (R08575, EC 2.2.1.2). Catalysed by transaldolase: SAI7S6_1013090.
3) Sedoheptulose 7-phosphate + D-Glyceraldehyde 3-phosphate <=> D-Ribose 5-phosphate + D-Xylulose 5-phosphate (R01641, EC 2.2.1.1). Catalysed by transketolase: tkt.
4) D-Xylulose 5-phosphate <=> D-Ribulose 5-phosphate. D-Ribulose 5-phosphate <=> D-Xylulose 5-phosphate (R01529, EC 5.1.3.1). Catalysed by ribulose-phosphate 3-epimerase: cfxE (SAI7S6_1008720).
5) D-Ribulose 5-phosphate <=> D-Ribose 5-phosphate. D-Ribose 5-phosphate <=> D-Ribulose 5-phosphate (R01056, EC 5.3.1.6). Catalysed by ribose 5-phosphate isomerase A: rpiA (SAI7S6_1017290).

Reaction sequence 5:
1) D-Ribulose 5-phosphate + Formaldehyde <=> D-arabino-Hex-3-ulose 6-phosphate (R05338, EC 4.1.2.43). Catalysed by 3-hexulose-6-phosphate synthase: SAI7S6_1004410.
2) D-arabino-Hex-3-ulose 6-phosphate <=> D-Fructose 6-phosphate (R05339, EC 5.3.1.27). Catalysed by 6-phospho-3-hexuloisomerase: SAI7S6_1004420.
3) D-Fructose 6-phosphate <=> D-Fructose 1,6-bisphosphate. ATP + D-Fructose 6-phosphate <=> ADP + D-Fructose 1,6-bisphosphate (R00756, EC 2.7.1.11). Catalysed by 6-phosphofructokinase 1: pfkA (SAI7S6_1012400).
4) D-Fructose 1,6-bisphosphate <=> D-Glyceraldehyde 3-phosphate. D-Fructose 1,6-bisphosphate <=> Glycerone phosphate + D-Glyceraldehyde 3-phosphate (R01068, EC 4.1.2.13). Catalysed by fructose-bisphosphate aldolase, class I: fda (SAI7S6_1019460); fructose-bisphosphate aldolase, class II: fba (SAI7S6_1015660).

Reaction sequence 6:
1) Oxaloacetate + Acetyl-CoA => Citrate. Citrate + CoA <=> Acetyl-CoA + H2O + Oxaloacetate (R00351, EC 2.3.3.5). Catalysed by 2-methylcitrate synthase: citZ (SAI7S6_1012370).
2) Citrate => Isocitrate. Citrate <=> cis-Aconitate + H2O (R01325, EC 4.2.1.3). Catalysed by aconitate hydratase A / 2-methylisocitrate dehydratase: acnA (SAI7S6_1009700). Then: Isocitrate <=> cis-Aconitate + H2O (R01900, EC 4.2.1.3). Catalysed by aconitate hydratase A / 2-methylisocitrate dehydratase: acnA. Alternatively: Citrate <=> Isocitrate (R01324, EC 4.2.1.3). Catalysed by aconitate hydratase A / 2-methylisocitrate dehydratase: acnA.
3) Isocitrate => 2-Oxoglutarate. Isocitrate + NADP+ <=> Oxalosuccinate + NADPH + H+ (R01899, EC 1.1.1.42). Catalysed by isocitrate dehydrogenase: icd (SAI7S6_1012360). Then: Oxalosuccinate <=> 2-Oxoglutarate + CO2 (R00268, EC 1.1.1.42). Catalysed by isocitrate dehydrogenase: icd. Alternatively: Isocitrate + NADP+ <=> 2-Oxoglutarate + CO2 + NADPH + H+ (R00267, EC 1.1.1.42). Catalysed by isocitrate dehydrogenase: icd.

Reaction sequence 7:
1) Carbamoyl phosphate + L-Ornithine => L-Citrulline. Carbamoyl phosphate + L-Ornithine <=> Orthophosphate + L-Citrulline (R01398, EC 2.1.3.3). Catalysed by ornithine carbamoyltransferase: argF (SAI7S6_1008300), arcB (SAI7S6_1019710).
2) L-Citrulline + L-Aspartate => N-(L-Arginino)succinate. ATP + L-Citrulline + L-Aspartate <=> AMP + Diphosphate + N-(L-Arginino)succinate (R01954, EC 6.3.4.5). Catalysed by argininosuccinate synthase: argG (SAI7S6_1006730).
3) N-(L-Arginino)succinate => L-Arginine + Fumarate. N-(L-Arginino)succinate <=> Fumarate + L-Arginine (R01086, EC 4.3.2.1). Catalysed by argininosuccinate lyase: argH (SAI7S6_1006720).

Reaction sequence 8:
1) L-Serine => O-Acetyl-L-serine. L-Serine + Acetyl-CoA <=> O-Acetyl-L-serine + CoA (R00586, EC 2.3.1.30). Catalysed by serine O-acetyltransferase: cysE (SAI7S6_1004050).
2) O-Acetyl-L-serine + Hydrogen sulfide => L-Cysteine. O-Acetyl-L-serine + Hydrogen sulfide <=> L-Cysteine + Acetate (R00897, EC 2.5.1.47). Catalysed by cysteine synthase: cysK (SAI7S6_1003800).

Reaction sequence 9:
1) Pyruvate => (S)-2-Acetolactate. (S)-2-Acetolactate + CO2 <=> 2 Pyruvate (R00226, EC 2.2.1.6). Catalysed by acetolactate synthase I/II/III large subunit: ilvB (SAI7S6_1015100), alsS (SAI7S6_1016430).
2) (S)-2-Acetolactate <=> 3-Hydroxy-3-methyl-2-oxobutanoic acid (R05071, EC 1.1.1.86). Catalysed by ketol-acid reductoisomerase: ilvC (SAI7S6_1015110).
3) 3-Hydroxy-3-methyl-2-oxobutanoic acid => (R)-2,3-Dihydroxy-3-methylbutanoate. (R)-2,3-Dihydroxy-3-methylbutanoate + NADP+ <=> 3-Hydroxy-3-methyl-2-oxobutanoic acid + NADPH + H+ (R04440, EC 1.1.1.86). Catalysed by ketol-acid reductoisomerase: ilvC.
Alternative to steps 2-3: (S)-2-Acetolactate => (R)-2,3-Dihydroxy-3-methylbutanoate. (R)-2,3-Dihydroxy-3-methylbutanoate + NADP+ <=> (S)-2-Acetolactate + NADPH + H+ (R04439, EC 1.1.1.86). Catalysed by ketol-acid reductoisomerase: ilvC.
4) (R)-2,3-Dihydroxy-3-methylbutanoate => 3-Methyl-2-oxobutanoic acid. (R)-2,3-Dihydroxy-3-methylbutanoate <=> 3-Methyl-2-oxobutanoic acid + H2O (R04441, EC 4.2.1.9). Catalysed by dihydroxy-acid dehydratase: ilvD (SAI7S6_1015090).
5) 3-Methyl-2-oxobutanoic acid <=> L-Valine. L-Valine + 2-Oxoglutarate <=> 3-Methyl-2-oxobutanoic acid + L-Glutamate (R01214, EC 2.6.1.42). Catalysed by branched-chain amino acid aminotransferase: ilvE (SAI7S6_1004240).
6) New starting compound: 2-Oxobutanoate => (S)-2-Aceto-2-hydroxybutanoate. Pyruvate + 2-Oxobutanoate <=> (S)-2-Aceto-2-hydroxybutanoate + CO2 (R08648, EC 2.2.1.6). Catalysed by acetolactate synthase I/II/III large subunit: ilvB, alsS.
7) (S)-2-Aceto-2-hydroxybutanoate <=> (R)-3-Hydroxy-3-methyl-2-oxopentanoate (R05069, EC 1.1.1.86). Catalysed by ketol-acid reductoisomerase: ilvC.
8) (R)-3-Hydroxy-3-methyl-2-oxopentanoate => (R)-2,3-Dihydroxy-3-methylpentanoate. (R)-2,3-Dihydroxy-3-methylpentanoate + NADP+ <=> (R)-3-Hydroxy-3-methyl-2-oxopentanoate + NADPH + H+ (R05068, EC 1.1.1.86). Catalysed by ketol-acid reductoisomerase: ilvC.
9) (R)-2,3-Dihydroxy-3-methylpentanoate => (S)-3-Methyl-2-oxopentanoic acid. (R)-2,3-Dihydroxy-3-methylpentanoate <=> (S)-3-Methyl-2-oxopentanoic acid + H2O (R05070, EC 4.2.1.9). Catalysed by dihydroxy-acid dehydratase: ilvD.
10) (S)-3-Methyl-2-oxopentanoic acid <=> L-Isoleucine. L-Isoleucine + 2-Oxoglutarate <=> (S)-3-Methyl-2-oxopentanoic acid + L-Glutamate (R02199, EC 2.6.1.42). Catalysed by branched-chain amino acid aminotransferase: ilvE.

Reaction sequence 10 (genes listed for only part of it):
1) L-Aspartate => 4-Phospho-L-aspartate. Reaction R00480 (SAI7S6_1009540, lysC), as in step 1 of reaction sequence 1.
2) 4-Phospho-L-aspartate => L-Aspartate 4-semialdehyde. Reaction R02291 (asd), as in step 2 of reaction sequence 1.
3) L-Aspartate 4-semialdehyde => (2S,4S)-4-Hydroxy-2,3,4,5-tetrahydrodipicolinate. L-Aspartate 4-semialdehyde + Pyruvate <=> (2S,4S)-4-Hydroxy-2,3,4,5-tetrahydrodipicolinate + H2O (R10147, EC 4.3.3.7). Catalysed by 4-hydroxy-tetrahydrodipicolinate synthase: dapA (SAI7S6_1010090).
4) (2S,4S)-4-Hydroxy-2,3,4,5-tetrahydrodipicolinate => 2,3,4,5-Tetrahydrodipicolinate. 2,3,4,5-Tetrahydrodipicolinate + NAD+ + H2O <=> (2S,4S)-4-Hydroxy-2,3,4,5-tetrahydrodipicolinate + NADH + H+ (R04198, EC 1.17.1.8). Catalysed by 4-hydroxy-tetrahydrodipicolinate reductase: dapB (SAI7S6_1010100). Alternatively: 2,3,4,5-Tetrahydrodipicolinate + NADP+ + H2O <=> (2S,4S)-4-Hydroxy-2,3,4,5-tetrahydrodipicolinate + NADPH + H+ (R04199, EC 1.17.1.8). Catalysed by 4-hydroxy-tetrahydrodipicolinate reductase: dapB.
5) 2,3,4,5-Tetrahydrodipicolinate => N-Acetyl-L-2-amino-6-oxopimelate. 2,3,4,5-Tetrahydrodipicolinate + Acetyl-CoA + H2O <=> N-Acetyl-L-2-amino-6-oxopimelate + CoA (R04364, EC 2.3.1.89). Catalysed by tetrahydrodipicolinate N-acetyltransferase: dapH (SAI7S6_1010110).
6) N-Acetyl-L-2-amino-6-oxopimelate => N6-Acetyl-LL-2,6-diaminoheptanedioate. N6-Acetyl-LL-2,6-diaminoheptanedioate + 2-Oxoglutarate <=> N-Acetyl-L-2-amino-6-oxopimelate + L-Glutamate (R04467, EC 2.6.1.-). Catalysed by aminotransferase: SAI7S6_1007430.
7) N6-Acetyl-LL-2,6-diaminoheptanedioate => LL-2,6-Diaminoheptanedioate. Reaction R02733. No gene is listed for this step.
8) LL-2,6-Diaminoheptanedioate => meso-2,6-Diaminoheptanedioate. Reaction R02735. No gene is listed for this step.
9) meso-2,6-Diaminoheptanedioate => L-Lysine. meso-2,6-Diaminoheptanedioate <=> L-Lysine + CO2 (R00451, EC 4.1.1.20). Catalysed by diaminopimelate decarboxylase: lysA (SAI7S6_1010140).

Reaction sequence 11 (genes listed for only part of it):
1) 5-Phospho-alpha-D-ribose 1-diphosphate => 1-(5-Phospho-D-ribosyl)-ATP. 1-(5-Phospho-D-ribosyl)-ATP + Diphosphate <=> ATP + 5-Phospho-alpha-D-ribose 1-diphosphate (R01071, EC 2.4.2.17). Catalysed by ATP phosphoribosyltransferase: hisG (SAI7S6_1020110).
2) 1-(5-Phospho-D-ribosyl)-ATP => Phosphoribosyl-AMP. 1-(5-Phospho-D-ribosyl)-ATP + H2O <=> Phosphoribosyl-AMP + Diphosphate (R04035, EC 3.6.1.31). Catalysed by phosphoribosyl-AMP cyclohydrolase / phosphoribosyl-ATP pyrophosphohydrolase: hisI (SAI7S6_1020040).
3) Phosphoribosyl-AMP => 5-(5-Phospho-D-ribosylaminoformimino)-1-(5-phosphoribosyl)-imidazole-4-carboxamide. Phosphoribosyl-AMP + H2O <=> 5-(5-Phospho-D-ribosylaminoformimino)-1-(5-phosphoribosyl)-imidazole-4-carboxamide (R04037, EC 3.5.4.19). Catalysed by phosphoribosyl-AMP cyclohydrolase / phosphoribosyl-ATP pyrophosphohydrolase: hisI.
4) 5-(5-Phospho-D-ribosylaminoformimino)-1-(5-phosphoribosyl)-imidazole-4-carboxamide <=> N-(5'-Phospho-D-1'-ribulosylformimino)-5-amino-1-(5''-phospho-D-ribosyl)-4-imidazolecarboxamide (R04640, EC 5.3.1.16). Catalysed by phosphoribosylformimino-5-aminoimidazole carboxamide ribotide isomerase: hisA (SAI7S6_1020060).
5) N-(5'-Phospho-D-1'-ribulosylformimino)-5-amino-1-(5''-phospho-D-ribosyl)-4-imidazolecarboxamide => D-erythro-1-(Imidazol-4-yl)glycerol 3-phosphate. N-(5'-Phospho-D-1'-ribulosylformimino)-5-amino-1-(5''-phospho-D-ribosyl)-4-imidazolecarboxamide + L-Glutamine <=> D-erythro-1-(Imidazol-4-yl)glycerol 3-phosphate + 1-(5'-Phosphoribosyl)-5-amino-4-imidazolecarboxamide + L-Glutamate (R04558, EC 4.3.2.10). Catalysed by imidazole glycerol-phosphate synthase subunit HisF: hisF (SAI7S6_1020050); imidazole glycerol-phosphate synthase subunit HisH: hisH (SAI7S6_1020070).
6) D-erythro-1-(Imidazol-4-yl)glycerol 3-phosphate => 3-(Imidazol-4-yl)-2-oxopropyl phosphate. D-erythro-1-(Imidazol-4-yl)glycerol 3-phosphate <=> 3-(Imidazol-4-yl)-2-oxopropyl phosphate + H2O (R03457, EC 4.2.1.19). Catalysed by imidazoleglycerol-phosphate dehydratase: hisB (SAI7S6_1020080).
7) 3-(Imidazol-4-yl)-2-oxopropyl phosphate => L-Histidinol phosphate. L-Histidinol phosphate + 2-Oxoglutarate <=> 3-(Imidazol-4-yl)-2-oxopropyl phosphate + L-Glutamate (R03243, EC 2.6.1.9). Catalysed by histidinol-phosphate aminotransferase: hisC (SAI7S6_1005620), SAI7S6_1020090.
8) L-Histidinol phosphate => L-Histidinol. Reaction R03013. No gene is listed for this step.
9) L-Histidinol => L-Histidinal. L-Histidinol + NAD+ <=> L-Histidinal + NADH + H+ (R03012, EC 1.1.1.23). Catalysed by histidinol dehydrogenase: hisD (SAI7S6_1020100).
10) L-Histidinal => L-Histidine. L-Histidinal + H2O + NAD+ <=> L-Histidine + NADH + H+ (R01163, EC 1.1.1.23). Catalysed by histidinol dehydrogenase: hisD.

Reaction sequence 12 (genes listed for only part of it):
1) Chorismate => Anthranilate. Chorismate + Ammonia <=> Anthranilate + Pyruvate + H2O (R00985, EC 4.1.3.27). Catalysed by anthranilate synthase component I: trpE (SAI7S6_1009840); anthranilate synthase component II: trpG (SAI7S6_1009850). Alternatively: Chorismate + L-Glutamine <=> Anthranilate + Pyruvate + L-Glutamate (R00986, EC 4.1.3.27). Catalysed by anthranilate synthase component I: trpE; anthranilate synthase component II: trpG.
2) Anthranilate => N-(5-Phospho-D-ribosyl)anthranilate. N-(5-Phospho-D-ribosyl)anthranilate + Diphosphate <=> Anthranilate + 5-Phospho-alpha-D-ribose 1-diphosphate (R01073, EC 2.4.2.18). Catalysed by anthranilate phosphoribosyltransferase: trpD (SAI7S6_1009860).
3) N-(5-Phospho-D-ribosyl)anthranilate => 1-(2-Carboxyphenylamino)-1-deoxy-D-ribulose 5-phosphate. Reaction R03509. No gene is listed for this step.
4) 1-(2-Carboxyphenylamino)-1-deoxy-D-ribulose 5-phosphate => Indoleglycerol phosphate. 1-(2-Carboxyphenylamino)-1-deoxy-D-ribulose 5-phosphate <=> Indoleglycerol phosphate + CO2 + H2O (R03508, EC 4.1.1.48). Catalysed by indole-3-glycerol phosphate synthase: trpC (SAI7S6_1009870).
5) Indoleglycerol phosphate => L-Tryptophan. L-Serine + Indoleglycerol phosphate <=> L-Tryptophan + D-Glyceraldehyde 3-phosphate + H2O (R02722, EC 4.2.1.20). Catalysed by tryptophan synthase alpha chain: trpA (SAI7S6_1009890); tryptophan synthase beta chain: trpB (SAI7S6_1009880).

Reaction sequence 13 (genes listed for only part of it):
1) L-Methionine => S-Adenosyl-L-methionine. Orthophosphate + Diphosphate + S-Adenosyl-L-methionine <=> ATP + L-Methionine + H2O (R00177, EC 2.5.1.6). Catalysed by S-adenosylmethionine synthetase: metK (SAI7S6_1013130).
2) S-Adenosyl-L-methionine => S-Adenosyl-L-homocysteine. Reaction R10404. No gene is listed for this step.
3) S-Adenosyl-L-homocysteine => S-Ribosyl-L-homocysteine. S-Adenosyl-L-homocysteine + H2O <=> S-Ribosyl-L-homocysteine + Adenine (R00194, EC 3.2.2.9). Catalysed by adenosylhomocysteine nucleosidase: mtnN (SAI7S6_1011650).
4) S-Ribosyl-L-homocysteine => L-Homocysteine. S-Ribosyl-L-homocysteine <=> (S)-4,5-Dihydroxypentane-2,3-dione + L-Homocysteine (R01291, EC 4.4.1.21). Catalysed by S-ribosylhomocysteine lyase: luxS (SAI7S6_1015750).
5) L-Homocysteine => L-Cystathionine. O-Acetyl-L-serine + L-Homocysteine <=> L-Cystathionine + Acetate (R10305, EC 2.5.1.134). Catalysed by cystathionine beta-synthase (O-acetyl-L-serine): SAI7S6_1003350.
6) L-Cystathionine => L-Cysteine. L-Cystathionine + H2O <=> L-Cysteine + Ammonia + 2-Oxobutanoate (R01001, EC 4.4.1.1). Catalysed by cystathionine gamma-lyase / homocysteine desulfhydrase: metB (SAI7S6_1003360).

Reaction sequence 14 (genes listed for only part of it):
1) L-Glutamate => N-Acetyl-L-glutamate. Acetyl-CoA + L-Glutamate <=> CoA + N-Acetyl-L-glutamate (R00259, EC 2.3.1.1). Catalysed by glutamate N-acetyltransferase / amino-acid N-acetyltransferase: argJ (SAI7S6_1001330).
2) N-Acetyl-L-glutamate => N-Acetyl-L-glutamate 5-phosphate. ATP + N-Acetyl-L-glutamate <=> ADP + N-Acetyl-L-glutamate 5-phosphate (R02649, EC 2.7.2.8). Catalysed by acetylglutamate kinase: argB (SAI7S6_1001320).
3) N-Acetyl-L-glutamate 5-phosphate => N-Acetyl-L-glutamate 5-semialdehyde. N-Acetyl-L-glutamate 5-semialdehyde + Orthophosphate + NADP+ <=> N-Acetyl-L-glutamate 5-phosphate + NADPH + H+ (R03443, EC 1.2.1.38). Catalysed by N-acetyl-gamma-glutamyl-phosphate reductase: argC (SAI7S6_1001340).
4) N-Acetyl-L-glutamate 5-semialdehyde => N-Acetylornithine. Reaction R02283. No gene is listed for this step.
5) N-Acetylornithine => L-Ornithine. N-Acetylornithine + L-Glutamate <=> L-Ornithine + N-Acetyl-L-glutamate (R02282, EC 2.3.1.35). Catalysed by glutamate N-acetyltransferase / amino-acid N-acetyltransferase: argJ.

Reaction sequence 15 (genes listed for only part of it):
1) Pyruvate => (R)-2-Methylmalate. Reaction R07399. No gene is listed for this step.
2) (R)-2-Methylmalate => 2-Methylmaleate. (R)-2-Methylmalate <=> 2-Methylmaleate + H2O (R03896, EC 4.2.1.35). Catalysed by 3-isopropylmalate/(R)-2-methylmalate dehydratase large subunit: leuC (SAI7S6_1015140); 3-isopropylmalate/(R)-2-methylmalate dehydratase small subunit: leuD (SAI7S6_1015150).
3) 2-Methylmaleate => D-erythro-3-Methylmalate. 2-Methylmaleate + H2O <=> D-erythro-3-Methylmalate (R03898, EC 4.2.1.35). Catalysed by 3-isopropylmalate/(R)-2-methylmalate dehydratase large subunit: leuC; 3-isopropylmalate/(R)-2-methylmalate dehydratase small subunit: leuD.
4) D-erythro-3-Methylmalate => 2-Oxobutanoate. 2-Oxobutanoate + CO2 + NADH + H+ <=> D-erythro-3-Methylmalate + NAD+ (R00994, EC 1.1.1.85). Catalysed by 3-isopropylmalate dehydrogenase: leuB (SAI7S6_1015130).

Further reactions:
N-Succinyl-LL-2,6-diaminoheptanedioate => LL-2,6-Diaminoheptanedioate. N-Succinyl-LL-2,6-diaminoheptanedioate + H2O <=> Succinate + LL-2,6-Diaminoheptanedioate (R02734, EC 3.5.1.18). Catalysed by succinyl-diaminopimelate desuccinylase: SAI7S6_1012880.
L-Threonine => 2-Oxobutanoate. L-Threonine <=> 2-Oxobutanoate + Ammonia (R00996, EC 4.3.1.19). Catalysed by threonine dehydratase: tdcB (SAI7S6_1010400), ilvA (SAI7S6_1015160).
L-Arginine => L-Ornithine + Urea. L-Arginine + H2O <=> L-Ornithine + Urea (R00551, EC 3.5.3.1). Catalysed by arginase: arg (SAI7S6_1016000).
O-Phospho-L-homoserine => L-Threonine. O-Phospho-L-homoserine + H2O <=> L-Threonine + Orthophosphate (R01466, EC 4.2.3.1). Catalysed by threonine synthase: thrC (SAI7S6_1009560).
(S)-1-Pyrroline-5-carboxylate => L-Proline. L-Proline + NADP+ <=> (S)-1-Pyrroline-5-carboxylate + NADPH + H+ (R01251, EC 1.5.1.2). Catalysed by pyrroline-5-carboxylate reductase: proC (SAI7S6_1010930).
3-Phospho-D-glycerate <=> 3-Phosphonooxypyruvate. 3-Phospho-D-glycerate + NAD+ <=> 3-Phosphonooxypyruvate + NADH + H+ (R01513, EC 1.1.1.95). Catalysed by D-3-phosphoglycerate dehydrogenase / 2-oxoglutarate reductase: serA (SAI7S6_1012630).
Chorismate <=> Prephenate (R01715, EC 5.4.99.5). Catalysed by 3-deoxy-7-phosphoheptulonate synthase / chorismate mutase: SAI7S6_1012760.
Prephenate => Phenylpyruvate. Prephenate <=> Phenylpyruvate + H2O + CO2 (R01373, EC 4.2.1.51). Catalysed by prephenate dehydratase: SAI7S6_1014540.
Phenylpyruvate => L-Phenylalanine. L-Phenylalanine + 2-Oxoglutarate <=> Phenylpyruvate + L-Glutamate (R00694, EC 2.6.1.9). Catalysed by histidinol-phosphate aminotransferase: hisC, SAI7S6_1020090.
Prephenate => 3-(4-Hydroxyphenyl)pyruvate. Prephenate + NAD+ <=> 3-(4-Hydroxyphenyl)pyruvate + CO2 + NADH + H+ (R01728, EC 1.3.1.12). Catalysed by prephenate dehydrogenase: tyrA (SAI7S6_1009820).
3-(4-Hydroxyphenyl)pyruvate => L-Tyrosine. L-Tyrosine + 2-Oxoglutarate <=> 3-(4-Hydroxyphenyl)pyruvate + L-Glutamate (R00734, EC 2.6.1.9). Catalysed by histidinol-phosphate aminotransferase: hisC, SAI7S6_1020090.
L-Arogenate => L-Phenylalanine. L-Arogenate <=> L-Phenylalanine + H2O + CO2 (R00691, EC 4.2.1.51). Catalysed by prephenate dehydratase: SAI7S6_1014540.
D-Ribose 5-phosphate => 5-Phospho-alpha-D-ribose 1-diphosphate. ATP + D-Ribose 5-phosphate <=> AMP + 5-Phospho-alpha-D-ribose 1-diphosphate (R01049, EC 2.7.6.1). Catalysed by ribose-phosphate pyrophosphokinase: prs (SAI7S6_1003700).
Pyruvate => Oxaloacetate. ATP + Pyruvate + HCO3- <=> ADP + Orthophosphate + Oxaloacetate (R00344, EC 6.4.1.1). Catalysed by pyruvate carboxylase: pycA (SAI7S6_1007930).
3-Methyl-2-oxobutanoic acid => alpha-Isopropylmalate. alpha-Isopropylmalate + CoA <=> Acetyl-CoA + 3-Methyl-2-oxobutanoic acid + H2O (R01213, EC 2.3.3.13). Catalysed by 2-isopropylmalate synthase: SAI7S6_1006860, leuA (SAI7S6_1015120).
alpha-Isopropylmalate => (2R,3S)-3-Isopropylmalate. (2R,3S)-3-Isopropylmalate <=> alpha-Isopropylmalate (R10170, EC 4.2.1.33). Catalysed by 3-isopropylmalate/(R)-2-methylmalate dehydratase large subunit: leuC; 3-isopropylmalate/(R)-2-methylmalate dehydratase small subunit: leuD.
(2R,3S)-3-Isopropylmalate => 4-Methyl-2-oxopentanoate. (2R,3S)-3-Isopropylmalate + NAD+ <=> 4-Methyl-2-oxopentanoate + CO2 + NADH + H+ (R10052, EC 1.1.1.85). Catalysed by 3-isopropylmalate dehydrogenase: leuB.
L-Glutamate => L-Glutamine. ATP + L-Glutamate + Ammonia <=> ADP + Orthophosphate + L-Glutamine (R00253, EC 6.3.1.2). Catalysed by glutamine synthetase: glnA (SAI7S6_1009440).
L-Glutamine => L-Glutamate. 2 L-Glutamate + NADP+ <=> L-Glutamine + 2-Oxoglutarate + NADPH + H+ (R00114, EC 1.4.1.13). Catalysed by glutamate synthase (NADPH) large chain: gltB (SAI7S6_1003450); glutamate synthase (NADPH) small chain: gltD (SAI7S6_1003460).
L-Threonine <=> Glycine. L-Threonine <=> Glycine + Acetaldehyde (R00751, EC 4.1.2.48). Catalysed by threonine aldolase: gLY1 (SAI7S6_1009450).
Glycine <=> L-Serine. 5,10-Methylenetetrahydrofolate + Glycine + H2O <=> Tetrahydrofolate + L-Serine (R00945, EC 2.1.2.1). Catalysed by glycine hydroxymethyltransferase: glyA (SAI7S6_1015570).
L-Serine => Pyruvate. L-Serine <=> Pyruvate + Ammonia (R00220, EC 4.3.1.17, 4.3.1.19). Catalysed by L-serine dehydratase: SAI7S6_1018850, SAI7S6_1018860; threonine dehydratase: tdcB, ilvA.
(S)-1-Pyrroline-5-carboxylate => L-Proline. L-Proline + NAD+ <=> (S)-1-Pyrroline-5-carboxylate + NADH + H+ (R01248, EC 1.5.1.2). Catalysed by pyrroline-5-carboxylate reductase: proC.
O-Phospho-L-serine => L-Cysteine. O-Phospho-L-serine + Hydrogen sulfide <=> L-Cysteine + Orthophosphate (R07274, EC 2.5.1.47). Catalysed by cysteine synthase: cysK.
L-Histidinol => L-Histidine. L-Histidinol + 2 NAD+ + H2O <=> L-Histidine + 2 NADH + 2 H+ (R01158, EC 1.1.1.23). Catalysed by histidinol dehydrogenase: hisD.
L-Leucine <=> 4-Methyl-2-oxopentanoate. L-Leucine + 2-Oxoglutarate <=> 4-Methyl-2-oxopentanoate + L-Glutamate (R01090, EC 2.6.1.42). Catalysed by branched-chain amino acid aminotransferase: ilvE.

This pathway is Biosynthesis of amino acids - Staphylococcus aureus subsp. aureus ST228/18412 (MRSA).
KEGG pathway sauv01230
Class: Pathway map

This map presents a modular architecture of the biosynthesis pathways of twenty amino acids, which may be viewed as consisting of the core part and its extensions. The core part is the KEGG module for conversion of three-carbon compounds from glyceraldehyde-3P to pyruvate, together with the pathways around serine and glycine. This KEGG module is the most conserved one in the KEGG MODULE database and is found in almost all the completely sequenced genomes. The extensions are the pathways containing the reaction modules RM001, RM033, RM032, and RM002 for biosynthesis of branched-chain amino acids (left) and basic amino acids (bottom), and the pathways for biosynthesis of histidine and aromatic amino acids (top right). It is interesting to note that the so-called essential amino acids that cannot be synthesized in human and other organisms generally appear in these extensions. Furthermore, the bottom extension of basic amino acids appears to be most divergent containing multiple pathways for lysine biosynthesis and multiple gene sets for arginine biosynthesis.

Modules complete in this genome:
Cysteine biosynthesis, serine => cysteine (M00021)
Shikimate pathway, phosphoenolpyruvate + erythrose-4P => chorismate (M00022)
Formaldehyde assimilation, ribulose monophosphate pathway (M00345)
Citrate cycle, first carbon oxidation, oxaloacetate => 2-oxoglutarate (M00010)
Glycolysis, core module involving three-carbon compounds (M00002)
PRPP biosynthesis, ribose-5P => PRPP (M00005)
Pentose phosphate pathway, non-oxidative phase, fructose-6P => ribose-5P (M00007)
Methionine biosynthesis, aspartate => homoserine => methionine (M00017)
Threonine biosynthesis, aspartate => homoserine => threonine (M00018)
Pentose phosphate pathway, archaea, fructose-6P => ribose-5P (M00580)
Leucine biosynthesis, 2-oxoisovalerate => 2-oxoisocaproate (M00432)
Arginine biosynthesis, ornithine => arginine (M00844)
